One subsystem of AGORA2 Bacillus cereus VD133, a genome-scale metabolic model of Bacillus cereus VD133, version 2.01: 75 reactions and 72 genes.

reaction | equation | compartment | EC | gene rule | PMID
2,3-Cyclic UMP 3-nucleotidohydrolase | 2,3-cyclic UMP(1-) + H2O => 3-UMP(2-) + H+ | cytosol | 3.1.4.16 | IIU_RS22100 or WP_016111192.1 or IIU_RS11010 or WP_016111648.1 or IIU_RS29150 | -
2,3-Cyclic CMP 3-nucleotidohydrolase | 2,3-Cyclic CMP + H2O => 3-cmp + H+ | cytosol | 3.1.4.16 | IIU_RS22100 or WP_016111192.1 or IIU_RS11010 or WP_016111648.1 or IIU_RS29150 | -
2,3-Cyclic AMP 3-nucleotidohydrolase | 2,3-Cyclic AMP + H2O => 3-AMP(2-) + H+ | cytosol | 3.1.4.16 | WP_016111648.1 or IIU_RS11010 or IIU_RS29150 or IIU_RS22100 or WP_016111192.1 | -
2,3-Cyclic GMP 3-nucleotidohydrolase | 2,3-Cyclic GMP + H2O => 3-GMP + H+ | cytosol | 3.1.4.16 | IIU_RS22100 or WP_016111192.1 or WP_016111648.1 or IIU_RS11010 or IIU_RS29150 | -
Adenylate Kinase | AMP + ATP <=> 2 ADP | cytosol | 2.7.4.3 | 1053233.3.4433_17.peg | -
adenylate kinase (Inorganic triphosphate) | AMP + triphosphate(5-) <=> ADP + Diphosphate | cytosol | 2.7.4.3 | WP_001048989.1 or IIU_RS24425 | -
Adentylate Kinase (GTP) | AMP + GTP <=> ADP + GDP | cytosol | 2.7.4.10, 2.7.4.4 | 1053233.3.4433_17.peg | -
Adenylate Cyclase | ATP => 3,5-cyclic AMP(1-) + Diphosphate | cytosol | 4.6.1.1 | IIU_RS03155 or IIU_RS03155 | -
ADPribose Diphosphatase | ADPribose + H2O => AMP + 2 H+ + alpha-D-Ribose 5-phosphate | cytosol | 3.6.1.13 | IIU_RS24130 or WP_000067041.1 | -
3, 5-Bisphosphate Nucleotidase | H2O + adenosine 3,5-bismonophosphate(4-) => AMP + phosphate | cytosol | 3.1.3.7, 3.1.3.97 | - | -
ATPcytidine 5-Phosphotransferase | ATP + Cytidine => ADP + CMP + H+ | cytosol | 2.7.1.213, 2.7.1.48 | IIU_RS30980 or (WP_001080555.1 or IIU_RS12665 or IIU_RS12335 or WP_000106112.1 or WP_016111787.1) | -
cytidine kinase (GTP) | Cytidine + GTP => CMP + GDP + H+ | cytosol | 2.7.1.213, 2.7.1.48 | IIU_RS30980 or (WP_000106112.1 or WP_016111787.1 or WP_001080555.1 or IIU_RS12335 or IIU_RS12665) | -
Cytidylate Kinase (CMP) | ATP + CMP <=> ADP + CDP | cytosol | 2.7.4.14, 2.7.4.25 | WP_000361257.1 or IIU_RS04915 | -
adenylate kinase (CTP) | AMP + CTP <=> ADP + CDP | cytosol | - | 1053233.3.4433_17.peg | -
Nucleoside-Diphosphate Kinase (ATP:CDP) | ATP + CDP <=> ADP + CTP | cytosol | 2.7.4.6 | IIU_RS05005 or WP_000415883.1 | -
ribonucleoside-triphosphate reductase (CTP) | CTP + Reduced thioredoxin => dCTP + H2O + Oxidized thioredoxin | cytosol | 1.17.4.2 | IIU_RS21620 | -
adenylate kinase (dCTP) | AMP + dCTP <=> ADP + dCDP | cytosol | - | 1053233.3.4433_17.peg | -
Cytidylate Kinase (dCMP) | ATP + dCMP <=> ADP + dCDP | cytosol | 2.7.4.13, 2.7.4.14, 2.7.4.25 | WP_000361257.1 or IIU_RS04915 | -
Nucleoside-Diphosphate Kinase (ATP:dCDP) | ATP + dCDP <=> ADP + dCTP | cytosol | 2.7.4.6 | IIU_RS05005 or WP_000415883.1 | -
Ribonucleoside-Diphosphate Reductase (CDP) | CDP + Reduced thioredoxin => dCDP + H2O + Oxidized thioredoxin | cytosol | 1.17.4.1 | IIU_RS03925 and IIU_RS03935 and IIU_RS03930 | -
Deoxyuridine Kinase (ATP:Deoxyuridine) | ATP + Deoxyuridine => ADP + dUMP + H+ | cytosol | 2.7.1.145, 2.7.1.21 | (IIU_RS19980 or WP_000280859.1) or WP_016109658.1 | -
Thymidylate Synthase | dUMP + 5,10-Methylenetetrahydrofolate => 7,8-Dihydrofolate + dTMP | cytosol | 2.1.1.45 | 1053233.3.1696_20.peg | -
DTMP Kinase | ATP + dTMP => ADP + dTDP | cytosol | 2.7.4.12, 2.7.4.13, 2.7.4.9 | IIU_RS20950 or WP_000677214.1 | -
adenylate kinase (dTTP) | AMP + dTTP <=> ADP + dTDP | cytosol | - | 1053233.3.4433_17.peg | -
Nucleoside-Diphosphate Kinase (ATP:dTDP) | ATP + dTDP <=> ADP + dTTP | cytosol | 2.7.4.6 | IIU_RS05005 or WP_000415883.1 | -
ATP:dUMP Phosphotransferase | ATP + dUMP <=> ADP + dUDP | cytosol | 3.2.1.18 | WP_001257741.1 or IIU_RS22975 | -
adenylate kinase (dUTP) | AMP + dUTP <=> ADP + dUDP | cytosol | - | 1053233.3.4433_17.peg | -
Nucleoside-Diphosphate Kinase (ATP:dUDP) | ATP + dUDP <=> ADP + dUTP | cytosol | 2.7.4.6 | IIU_RS05005 or WP_000415883.1 | -
Deoxyuridine Phosphorylase | Deoxyuridine + phosphate <=> 2-Deoxy-D-ribose 1-phosphate + uracil | cytosol | 2.4.2.1, 2.4.2.2, 2.4.2.3, 2.4.2.4 | (IIU_RS17945 or IIU_RS24090 or IIU_RS04740) or (WP_001983022.1 or IIU_RS24085 or IIU_RS06520 or WP_016111272.1) or (WP_001078446.1 or WP_000110707.1) | -
Inosine hydrolase | H2O + Inosine => Hypoxanthine + D-ribose | cytosol | 3.2.2.8 | IIU_RS26730 or WP_001223683.1 or IIU_RS09090 or IIU_RS11790 or IIU_RS10710 or IIU_RS14475 or IIU_RS18835 | -
Nucleoside-Diphosphate Kinase (ATP:GDP) | ATP + GDP <=> ADP + GTP | cytosol | 2.7.4.6 | IIU_RS05005 or WP_000415883.1 | -
Nucleoside-Diphosphate Kinase (ATP:DIDP) | ATP + dIDP <=> ADP + dITP(4-) | cytosol | 2.7.4.6 | WP_000415883.1 | -
Nucleoside-Diphosphate Kinase (ATP:UDP) | ATP + UDP <=> ADP + UTP | cytosol | 2.7.4.6 | 1053233.3.998_16.peg | -
CTP Synthase (NH3) | ATP + Ammonium + UTP => ADP + CTP + 2 H+ + phosphate | cytosol | 6.3.4.2 | (IIU_RS20020 or WP_000846984.1) or (WP_000412315.1 or IIU_RS16305) | -
UTPcytidine 5-phosphotransferase | Cytidine + UTP => CMP + H+ + UDP | cytosol | 2.7.1.48 | IIU_RS30980 or (WP_000106112.1 or WP_016111787.1 or WP_001080555.1 or IIU_RS12665 or IIU_RS12335) | -
ribonucleoside-triphosphate reductase (UTP) | Reduced thioredoxin + UTP => dUTP + H2O + Oxidized thioredoxin | cytosol | 1.17.4.2 | IIU_RS21620 | -
Uridine triphosphate:AMP phosphotransferase | AMP + UTP <=> ADP + UDP | cytosol | 2.7.4.10 | 1053233.3.4433_17.peg | -
ATP:nucleoside-phosphate phosphotransferase | ATP + Nucleoside phosphate <=> ADP + Nucleoside diphosphate | cytosol | - | WP_001257741.1 or IIU_RS22975 | -
5-Nucleotidase (AMP) | AMP + H2O => Adenosine + phosphate | cytosol | 3.1.3.5 | IIU_RS13000 | -
Adenosine Kinase | Adenosine + ATP => ADP + AMP + H+ | cytosol | 2.7.1.20, 2.7.1.74 | WP_000219309.1 or IIU_RS16075 | -
Purine-Nucleoside Phosphorylase (Adenosine) | Adenosine + phosphate <=> Adenine + alpha-D-Ribose 1-phosphate | cytosol | 2.4.2.1 | (IIU_RS04740 or IIU_RS17945 or IIU_RS24090) or (WP_000110707.1 or WP_001078446.1) | -
adenine deaminase | Adenine + H2O + H+ => Hypoxanthine + Ammonium | cytosol | 3.5.4.2 | WP_000504436.1 or IIU_RS12455 | -
Purine-Nucleoside Phosphorylase (Xanthosine) | phosphate + xanthosine <=> alpha-D-Ribose 1-phosphate + Xanthine | cytosol | 2.4.2.-, 2.4.2.1 | (IIU_RS17945 or IIU_RS24090 or IIU_RS04740) or (WP_000110707.1 or WP_001078446.1) | -
Ribonucleoside-Diphosphate Reductase (ADP) | ADP + Reduced thioredoxin => dADP + H2O + Oxidized thioredoxin | cytosol | 1.17.4.1 | IIU_RS03935 and IIU_RS03925 and IIU_RS03930 | -
adenylate kinase (dATP) | AMP + dATP <=> ADP + dADP | cytosol | - | 1053233.3.4433_17.peg | -
guanylate kinase (GMPdATP) | dATP + GMP <=> dADP + GDP | cytosol | 2.7.4.8 | WP_001257741.1 or IIU_RS22975 | -
Nucleoside-Diphosphate Kinase (ATP:dADP) | ATP + dADP <=> ADP + dATP | cytosol | 2.7.4.6 | IIU_RS05005 or WP_000415883.1 | -
ATP:AMP Phosphotransferase Ec:2.7.4.11 | ATP + dAMP(2-) <=> ADP + dADP | cytosol | 2.7.4.11 | IIU_RS24425 or WP_001048989.1 | -
Ribonucleoside-Diphosphate Reductase (GDP) | GDP + Reduced thioredoxin => dGDP + H2O + Oxidized thioredoxin | cytosol | 1.17.4.1 | IIU_RS03925 and IIU_RS03935 and IIU_RS03930 | -
adenylate kinase (dGTP) | AMP + dGTP <=> ADP + dGDP | cytosol | - | 1053233.3.4433_17.peg | -
Deoxyguanylate Kinase (dGMP:ATP) | ATP + dGMP <=> ADP + dGDP | cytosol | 2.7.4.12, 2.7.4.13, 2.7.4.8 | (WP_001257741.1 or IIU_RS22975) or (IIU_RS22975 or WP_001257741.1) | -
Nucleoside-Diphosphate Kinase (ATP:dGDP) | ATP + dGDP <=> ADP + dGTP | cytosol | 2.7.4.6 | IIU_RS05005 or WP_000415883.1 | -
Ribonucleoside-Diphosphate Reductase (UDP) | Reduced thioredoxin + UDP => dUDP + H2O + Oxidized thioredoxin | cytosol | 1.17.4.1 | IIU_RS03930 and IIU_RS03935 and IIU_RS03925 | -
ribonucleoside-triphosphate reductase (ATP) | ATP + Reduced thioredoxin => dATP + H2O + Oxidized thioredoxin | cytosol | 1.17.4.2 | IIU_RS21620 | -
ribonucleoside-triphosphate reductase (GTP) | GTP + Reduced thioredoxin => dGTP + H2O + Oxidized thioredoxin | cytosol | 1.17.4.2 | IIU_RS21620 | -
Sulfate Adenylyltransferase | ATP + H+ + sulfate => 5-adenylyl sulfate(2-) + Diphosphate | cytosol | 2.7.7.4 | 1053233.3.11_4.peg or 1053233.3.13_11.peg | -
Adenylyl-Sulfate Kinase | 5-adenylyl sulfate(2-) + ATP => ADP + H+ + Phosphoadenosine phosphosulfate | cytosol | 2.7.1.25 | 1053233.3.906.peg | -
Thymidine Kinase (ATP:Thymidine) | ATP + Thymidine => ADP + dTMP + H+ | cytosol | 2.7.1.145, 2.7.1.21 | (IIU_RS19980 or WP_000280859.1) or WP_016109658.1 | -
UMP Kinase | ATP + UMP <=> ADP + UDP | cytosol | 2.7.4.14, 2.7.4.22, 2.7.4.4 | (WP_001048989.1 or IIU_RS24425) or (IIU_RS22975 or WP_001257741.1) | -
Adenylosuccinate Synthase | L-aspartate + GTP + IMP => N6-(1,2-Dicarboxyethyl)-AMP + GDP + 2 H+ + phosphate | cytosol | 6.3.4.4 | 1053233.3.3709.peg | -
ITPcytidine 5-phosphotransferase | Cytidine + ITP(3-) => CMP + H+ + IDP(3-) | cytosol | 2.7.4.14 | WP_000361257.1 or IIU_RS04915 | -
Nucleoside-Diphosphate Kinase (ATP:IDP) | ATP + IDP(3-) <=> ADP + ITP(3-) | cytosol | 2.7.4.6 | IIU_RS05005 or WP_000415883.1 | -
Deoxyadenosine Kinase | ATP + 2-deoxyadenosine => ADP + dAMP(2-) + H+ | cytosol | 2.7.1.145, 2.7.1.74, 2.7.1.76 | (WP_000148218.1 or IIU_RS20890 or IIU_RS20885) and (IIU_RS20890 or IIU_RS20885) | -
5-Nucleotidase (dAMP) | dAMP(2-) + H2O => 2-deoxyadenosine + phosphate | cytosol | 3.1.3.5, 3.1.3.89 | IIU_RS13000 | -
Guanylate Kinase (GMP:ATP) | ATP + GMP <=> ADP + GDP | cytosol | 2.7.4.8 | (WP_001257741.1 or IIU_RS22975) or (WP_001257741.1 or IIU_RS22975) | -
GMP Reductase | GMP + 2 H+ + NADPH => IMP + NADP+ + Ammonium | cytosol | 1.7.1.7 | 1053233.3.3694.peg | -
IMP Dehydrogenase | H2O + IMP + NAD+ => H+ + NADH + Xanthosine 5-phosphate | cytosol | 1.1.1.205 | 1053233.3.4546_19.peg | -
GMP Synthase | ATP + L-glutamine + H2O + Xanthosine 5-phosphate => AMP + L-glutamate + GMP + 2 H+ + Diphosphate | cytosol | 6.3.5.2 | 1053233.3.3739_17.peg or 1053233.3.6680_17.peg | -
5-Nucleotidase (GMP) | GMP + H2O => Guanosine + phosphate | cytosol | 3.1.3.5 | IIU_RS13000 | -
Guanosine ribohydrolase | Guanosine + H2O => Guanine + D-ribose | cytosol | 3.2.2.1 | IIU_RS11790 or IIU_RS10710 or IIU_RS18835 or IIU_RS14475 or IIU_RS26730 or IIU_RS09090 or WP_001223683.1 | -
Guanosine Aminohydrolase | Guanosine + H2O + H+ <=> Ammonium + xanthosine | cytosol | 3.5.4.15 | WP_000803961.1 or IIU_RS04475 | -
Xanthosine hydrolase | H2O + xanthosine => D-ribose + Xanthine | cytosol | 3.2.2.8 | IIU_RS10710 or IIU_RS11790 or IIU_RS18835 or IIU_RS14475 or IIU_RS26730 or WP_001223683.1 or IIU_RS09090 | -
5-Nucleotidase (XMP) | H2O + Xanthosine 5-phosphate => phosphate + xanthosine | cytosol | 3.1.3.5 | IIU_RS13000 | -
5-Nucleotidase (dGMP) | dGMP + H2O => Deoxyguanosine + phosphate | cytosol | 3.1.3.5, 3.1.3.89 | IIU_RS13000 | -
ATP:Deoxyguanosine 5-Phosphotransferase | ATP + Deoxyguanosine => ADP + dGMP + H+ | cytosol | 2.7.1.113 | ((IIU_RS20885 or IIU_RS20890 or WP_000148218.1) and (IIU_RS20885 or IIU_RS20890)) or (WP_000148218.1 or IIU_RS20885 or IIU_RS20890) | -

Genes: IIU_RS22100, WP_016111192.1, IIU_RS11010, WP_016111648.1, IIU_RS29150, WP_000504436.1, IIU_RS12455, 1053233.3.4433_17.peg, WP_001048989.1, IIU_RS24425, IIU_RS03155, WP_000219309.1, IIU_RS16075, IIU_RS24130, WP_000067041.1, 1053233.3.906.peg, 1053233.3.3709.peg, IIU_RS20020, WP_000846984.1, WP_000412315.1, IIU_RS16305, IIU_RS30980, WP_001080555.1, IIU_RS12665, IIU_RS12335, WP_000106112.1, WP_016111787.1, WP_000361257.1, IIU_RS04915, WP_000148218.1, IIU_RS20890, IIU_RS20885, WP_001257741.1, IIU_RS22975, IIU_RS20950, WP_000677214.1, IIU_RS19980, WP_000280859.1, WP_016109658.1, IIU_RS17945, IIU_RS24090, IIU_RS04740, WP_001983022.1, IIU_RS24085, IIU_RS06520, WP_016111272.1, WP_001078446.1, WP_000110707.1, 1053233.3.3694.peg, 1053233.3.3739_17.peg, 1053233.3.6680_17.peg, IIU_RS11790, IIU_RS10710, IIU_RS18835, IIU_RS14475, IIU_RS26730, IIU_RS09090, WP_001223683.1, 1053233.3.4546_19.peg, IIU_RS05005, WP_000415883.1, 1053233.3.998_16.peg, IIU_RS13000, IIU_RS03935, IIU_RS03925, IIU_RS03930, IIU_RS21620, 1053233.3.11_4.peg, 1053233.3.13_11.peg, 1053233.3.1696_20.peg, WP_000803961.1, IIU_RS04475

Subsystem: Nucleotide interconversion